output_pathwaytools_sf301 (PaulineGHG/aucomana): anaerobic energy metabolism (invertebrates, cytosol)
Organism: an organism or community that the file does not name
4 reactions and 8 genes.

1. alanine racemase 1 (ALARACECAT-RXN)
   L-alanine <=> D-alanine  (cytosol)
   Genes: (SF1179) or (SF4152) or (SF1647)

2. aspartate aminotransferase (ASPAMINOTRANS-RXN)
   L-aspartate + 2-oxoglutarate <=> oxaloacetate + L-glutamate  (cytosol)
   Genes: SF0925

3. malate dehydrogenase (MALATE-DEH-RXN)
   (S)-malate + NAD+ <=> oxaloacetate + NADH + H+  (cytosol)
   Genes: (SF3276) or (SF1746)

4. pyruvate kinase I (PEPDEPHOS-RXN)
   H+ + phosphoenolpyruvate + ADP => ATP + pyruvate  (cytosol)
   Genes: (SF1864) or (SF1705)